Exopolysaccharide biosynthesis - Streptococcus pneumoniae CGSP14 (serotype 14)
KEGG pathway spw00543
Organism: Streptococcus pneumoniae CGSP14 (serotype 14) (Prokaryotes > Bacteria > Bacilli > Streptococcus)
Derived from the reference map by orthology, which does not show that the pathway is active here.
Class: Metabolism > Glycan biosynthesis and metabolism

Extracellular polysaccharides or exopolysaccharides (EPS) are diverse macromolecules synthesized by microorganisms and secreted into the surrounding environment. Major parts of biofilms for bacterial communities are formed by exopolysaccharides, such as colonic acid, alginate, Psl polysaccharide, poly-N-acetyl-glucosamine and vibrio polysaccharide. Other examples of EPSs include amylovoran and stewartan in plant-pathogenic bacteria, as well as industrially used xanthan.

## Genes
cysE (SPCG_0554): serine acetyltransferase [K00640; EC 2.3.1.30]
